One subsystem of 1921510.0 (lanl/friendlyNets), a genome-scale metabolic model of Tardibacter chloracetimidivorans: 22 reactions and 16 genes.
The model file names no subsystems; reactions are grouped by the subsystem or pathway that their identifiers have in BiGG, VMH, KEGG or MetaCyc, so a group may be only a fragment of its pathway.

- UroporphyrinogenI + 4 H+ → CoproporphyrinogenI + 4 CO2 in the cytosol. Uroporphyrinogen I carboxy-lyase (EC 4.1.1.37), encoded by WP_072597866.1.
- tRNA-Glu + ATP + L-Glutamate → L-Glutamyl-tRNA-Glu + PPi + AMP + H+ in the cytosol. L-Glutamate:tRNA(Glu) ligase (AMP-forming) (EC 6.1.1.17, 6.1.1.24), encoded by WP_072595742.1.
- 2 5-Aminolevulinate → 2 H2O + H+ + Porphobilinogen in the cytosol. 5-aminolevulinate hydro-lyase (adding 5-aminolevulinate and cyclizing; porphobilinogen-forming) (EC 4.2.1.24), encoded by WP_072596594.1.
- 4 Porphobilinogen + H2O → Hydroxymethylbilane + 4 NH3 in the cytosol. porphobilinogen:(4-[2-carboxyethyl]-3-[carboxymethyl]pyrrol-2-yl)methyltransferase (hydrolysing) (EC 2.5.1.61, 4.3.1.8), encoded by WP_072597758.1.
- Hydroxymethylbilane ⇌ UroporphyrinogenIII + H2O in the cytosol. Hydroxymethylbilane hydro-lyase(cyclizing) (EC 4.2.1.75), encoded by WP_072597757.1 or WP_072596310.1.
- 4 H+ + UroporphyrinogenIII → 4 CO2 + CoproporphyrinogenIII in the cytosol. Uroporphyrinogen-III carboxy-lyase (EC 4.1.1.37), encoded by WP_072597866.1.
- CoproporphyrinogenIII + O2 + 2 H+ → ProtoporphyrinogenIX + 2 H2O + 2 CO2 in the cytosol. Coproporphyrinogen:oxygen oxidoreductase(decarboxylating) (EC 1.3.3.3), encoded by WP_072596566.1.
- Precorrin 2 + NAD ⇌ Sirohydrochlorin + NADH + 2 H+ in the cytosol. S-Adenosyl-L-methionine:uroporphyrin-III C-methyltransferase (EC 1.3.1.76), encoded by WP_072598813.1.
- Siroheme + 2 H+ ⇌ Sirohydrochlorin + Fe2+ in the cytosol. S-Adenosyl-L-methionine:uroporphyrin-III C-methyltransferase (EC 4.99.1.4), encoded by WP_072598813.1.
- 4 Fe2+ + O2 + 4 H+ → 4 fe3 + 2 H2O in the cytosol. Fe(II):oxygen oxidoreductase (EC 1.16.3.1), encoded by WP_072598377.1.
- Protoporphyrin + Fe2+ ⇌ Heme + 2 H+ in the cytosol. protoheme ferro-lyase (protoporphyrin-forming) (EC 4.99.1.1), encoded by WP_072598311.1.
- Heme + Farnesyldiphosphate + H2O → hemeO + PPi + H+ in the cytosol. protoheme IX farnesyltransferase (EC 2.5.1.-), encoded by WP_072597238.1.
- Co2+ + Hydrogenobyrinate diamide + H2O + ATP → Cob(II)yrinate diamide + ADP + Phosphate + 2 H+ in the cytosol. hydrogenobyrinic-acid-a,c-diamide:cobalt cobalt-ligase (ADP-forming) (EC 6.6.1.2), encoded by WP_072598370.1 or WP_072598371.1.
- FMNH2 + 2 Cob(II)yrinate diamide ⇌ FMN + 3 H+ + 2 Cob(I)yrinate diamide in the cytosol. cob(II)yrinic acid-a,c-diamide:FMN oxidoreductase (EC 1.16.8.1), encoded by WP_083579014.1 or WP_226998620.1.
- Cob(I)yrinate diamide + ATP + H+ → Triphosphate + Adenosyl cobyrinate diamide in the cytosol. ATP:cob(I)yrinic acid-a,c-diamide Cobeta-adenosyltransferase (EC 2.5.1.17), encoded by WP_072598045.1.
- Cobinamide + ATP + H+ → Adenosyl cobinamide + Triphosphate in the cytosol. ATP:cobinamide Cobeta-adenosyltransferase (EC 2.5.1.17), encoded by WP_072598045.1.
- GTP + Adenosyl cobinamide → GDP + H+ + Adenosyl cobinamide phosphate in the cytosol. rxn04413 (EC 2.7.1.156), no gene assigned.
- Adenosyl cobinamide phosphate + GTP → Adenosylcobinamide-GDP + PPi + H+ in the cytosol. Adenosyl cobinamide phosphate guanyltransferase (EC 2.7.7.62), no gene assigned.
- alpha-Ribazole + Adenosylcobinamide-GDP → H+ + GMP + Calomide in the cytosol. Adenosylcobalamin 5'-phosphate synthase (EC 2.7.8.26), no gene assigned.
- ATP + Cbl → Calomide + Triphosphate in the cytosol. ATP:cob(I)alamin Co-beta-adenosyltransferase (EC 2.5.1.17), encoded by WP_072598045.1.
- Nicotinate ribonucleotide + Dimethylbenzimidazole → H+ + Niacin + alpha-Ribazole 5'-phosphate in the cytosol. Nicotinate-nucleotide:dimethylbenzimidazole phospho-D-ribosyltransferase (EC 2.4.2.21), no gene assigned.
- alpha-Ribazole 5'-phosphate + H2O → alpha-Ribazole + Phosphate in the cytosol. alpha-ribazole 5-phosphate phosphatase (EC 3.1.3.73), no gene assigned.

Genes: WP_072597866.1, WP_072597758.1, WP_072597757.1, WP_072596310.1, WP_072598045.1, WP_072595742.1, WP_072597238.1, WP_072596594.1, WP_072598813.1, WP_072598370.1, WP_072598371.1, WP_083579014.1, WP_226998620.1, WP_072596566.1, WP_072598377.1, WP_072598311.1

Subsystem: Porphyrin and chlorophyll metabolism